Unassigned in Salmonella enterica subsp enterica serovar Kentucky str CVM29188
Subsystem of AGORA2 Salmonella enterica subsp enterica serovar Kentucky str CVM29188, a genome-scale metabolic model of Salmonella enterica subsp enterica serovar Kentucky str CVM29188, version 2.01. It holds 6 reactions and 21 genes.

reaction | equation | compartment | EC | gene rule | PMID
OAADC: Oxaloacetate Decarboxylase | proton + Oxaloacetate -> Carbon dioxide + Pyruvate | cytosol | 1.1.1.38, 1.1.1.40, 4.1.1.-, 4.1.1.3 | (SEKA_RS08520 or SEKA_RS26245 or SEKA_RS20220) or (SEKA_RS08525 or SEKA_RS20215 or SEKA_RS26240) or (SEKA_RS20210 or SEKA_RS08530 or SEKA_RS26235) | -
r0318i: Propanoate:CoA ligase (AMP-forming) irreversible | ATP + proton + Propionate -> Propinol adenylate + Diphosphate | cytosol | - | WP_000083877.1 or SEKA_RS24510 | -
r0220: Propinol Adenylate:Coa Ligase (AMP-Forming) Ec:6.2.1.17 Ec:6.2.1.1 | Propinol adenylate + Coenzyme A <-> AMP + proton + Propanoyl-CoA | cytosol | 6.2.1.17 | WP_000083877.1 or SEKA_RS24510 | -
r0339: ATP:(R)-Glycerate 3-Phosphotransferase Ec:2.7.1.31 | ATP + D-glycerate -> 3-Phospho-D-glycerate + ADP + proton | cytosol | 2.7.1.31 | (WP_000706446.1 or SEKA_RS16580 or WP_000706329.1 or SEKA_RS28580 or SEKA_RS18325 or WP_000706480.1) or (SEKA_RS11405 or SEKA_RS16325 or WP_000789740.1) | -
r0422: Isocitrate:NADP+ Oxidoreductase (Decarboxylating) Ec:1.1.1.42 | Isocitrate + Nicotinamide adenine dinucleotide phosphate <-> oxalatosuccinate(3-) + proton + Nicotinamide adenine dinucleotide phosphate - reduced | cytosol | 1.1.1.42 | SEKA_RS10400 | -
r0082: Oxalosuccinate:NADP+ Oxidoreductase (Decarboxylating) Ec:1.1.1.42 | oxalatosuccinate(3-) + proton -> 2-Oxoglutarate + Carbon dioxide | cytosol | 1.1.1.42 | SEKA_RS10400 | -

Genes: SEKA_RS08520, SEKA_RS26245, SEKA_RS20220, SEKA_RS08525, SEKA_RS20215, SEKA_RS26240, SEKA_RS20210, SEKA_RS08530, SEKA_RS26235, SEKA_RS10400, WP_000083877.1, SEKA_RS24510, WP_000706446.1, SEKA_RS16580, WP_000706329.1, SEKA_RS28580, SEKA_RS18325, WP_000706480.1, SEKA_RS11405, SEKA_RS16325, WP_000789740.1